Tetrahydrobiopterin metabolism in Salmonella enterica subsp enterica serovar Agona str 71 E 05
Subsystem of AGORA2 Salmonella enterica subsp enterica serovar Agona str 71 E 05, a genome-scale metabolic model of Salmonella enterica subsp enterica serovar Agona str 71 E 05, version 2.01. It holds 3 reactions and 2 genes.

- 6,7-dihydrobiopterin + proton + Nicotinamide adenine dinucleotide - reduced → Nicotinamide adenine dinucleotide + 5,6,7,8-tetrahydrobiopterin in the cytosol. 6, 7-Dihydropteridine Reductase (EC 1.5.1.34), encoded by SA71_RS04650. MetaNetX MNXR97436.
- GTP + Water → 7,8-dihydroneopterin 3-triphosphate(4-) + Formate + proton in the cytosol. GTP Cyclohydrolase I (EC 3.5.4.16), encoded by 1265635.3.3641_1.peg. Rhea 17476; KEGG R00424; MetaNetX MNXR100453.
- 6,7-dihydrobiopterin + proton + Nicotinamide adenine dinucleotide phosphate - reduced → Nicotinamide adenine dinucleotide phosphate + 5,6,7,8-tetrahydrobiopterin in the cytosol. NADPH:6, 7-Dihydropteridine Oxidoreductase Ec:1.5.1.34, encoded by SA71_RS04650. MetaNetX MNXR105334.

Genes: SA71_RS04650, 1265635.3.3641_1.peg